One subsystem of Latilactobacillus_curvatus_ELA204100_testmultiplegenomes (TheMEMOLab/SalmonMicrobialGenomeAtlas_SMGA), a genome-scale metabolic model of Latilactobacillus curvatus: 101 reactions.
The model file names no subsystems; reactions are grouped by the subsystem or pathway that their identifiers have in BiGG, VMH, KEGG or MetaCyc, so a group may be only a fragment of its pathway.

reaction | equation | compartment | EC | gene rule | PMID
DM_atp_c_ | ATP + H2O => ADP + Phosphate + H+ | cytosol | - | - | -
Boundary reactions, extracellular space, both ways: 1,2-Diacyl-sn-glycerol (dioctadecanoyl, n-C18:0); 4-Hydroxybenzoate; Acetate; N-Acetyl-D-glucosamine; Adenosine; S-Ribosyl-L-homocysteine; L-Alanine; Allantoin; S-Adenosyl-L-methionine; L-Arabinose; Arbutin; L-Arginine; ARSENOBETAINE C5H11AsO2; L-Asparagine; L-Aspartate; Biotin; Calcium; Cob(I)alamin; Cadmium; Cellobiose; Choline; Choline sulfate; Chorismate; Citrate; Chloride; CO2; Co2+; L-Carnitine; Cytosine; ctbt; Copper; L-Cysteine; Dodecanoate (n-C12:0); Iron (Fe3+); Folate; D-Fructose; D-Galactose; Galactitol; D-Glucosamine; butb; D-Glucose; D-Gluconate; L-Glutamine; L-Glutamate; Glycine; Glycine betaine; Glycerol; glycys; H+; Hydrogen; H2O; Mercury charged 2; L-Histidine; L-Isoleucine; Potassium; Lactose; L-Leucine; L-Lysine; L-Malate; Maltose; D-Mannose; Methanol; D-Methionine; L-Methionine; L-methionine-R-sulfoxide; L-Methionine Sulfoxide; Magnesium; Manganese; D-Mannitol; Sodium; Nicotinate; O2; Ornithine; Pb; L-Phenylalanine; Protoheme; Phosphate; pnto_R; L-Proline; Putrescine; Pyridoxal; D-Ribose; Riboflavin; Salicin; D-Sorbitol; L-Serine; Sulfate; Spermidine; Sucrose; Thiamin; L-Threonine; Trehalose; L-Tryptophan; Tetradecanoate (n-C14:0); L-Tyrosine; Uracil; L-Valine; Xanthine; Zinc.
Boundary reactions, cytosol, both ways: Biomass: total.

Subsystem: Exchange/demand reaction